De Novo Triacylglycerol Biosynthesis TG(18:2(9Z,12Z)/20:3(5Z,8Z,11Z)/20:4(5Z,8Z,11Z,14Z)) (SMP0075508, PW076524)

Organism: Bos taurus
Category: Metabolic

Summary
A triglyceride (TG, triacylglycerol, TAG, or triacylglyceride) is an ester derived from glycerol and three fatty acids. Triglycerides are the main constituents of body fat in humans and other animals, as well as vegetable fat. They are also present in the blood to enable the bidirectional transference of adipose fat and blood glucose from the liver, and are a major component of human skin oils (Wikipedia). De novo biosynthesis of triglycerides is also known as the phosphatidic acid pathway, and it is mainly associated with the liver and adipose tissue. All membrane-localized enzymes are coloured dark green in the image. First, dihydroxyacetone phosphate (or glycerone phosphate) from glycolysis is used by the cytosolic enzyme glycerol-3-phosphate dehydrogenase [NAD(+)] to synthesize sn-glycerol 3-phosphate. Second, the mitochondrial outer membrane enzyme glycerol-3-phosphate acyltransferase esterifies an acyl-group to the sn-1 position of sn-glycerol 3-phosphate to form 1-acyl-sn-glycerol 3-phosphate (lysophosphatidic acid or LPA). The next three steps are localized to the endoplasmic reticulum membrane. The enzyme 1-acyl-sn-glycerol-3-phosphate acyltransferase converts LPA into phosphatidic acid (1,2-diacyl-sn-glycerol 3-phosphate) by esterifying an acyl-group to the sn-2 position of the glycerol backbone. Next, magnesium-dependent phosphatidate phosphatase catalyzes the conversion of phosphatidic acid into diacylglycerol. Last, the enzyme diacylglycerol O-acyltransferase synthesizes triacylglycerol from diacylglycerol and a fatty acyl-CoA.

Reactions and transport
1. NADH + Dihydroxyacetone phosphate + Hydrogen Ion => NAD + Glycerol 3-phosphate; catalysed by Glycerol-3-phosphate dehydrogenase [NAD(+)], cytoplasmic (GPD1)
2. Linoleoyl-CoA + Glycerol 3-phosphate => Coenzyme A + LPA(18:2(9Z,12Z)/0:0); catalysed by Dihydroxyacetone phosphate acyltransferase (GNPAT)
3. Transport: LPA(18:2(9Z,12Z)/0:0) [Mitochondrial Outer Membrane] => LPA(18:2(9Z,12Z)/0:0) [Endoplasmic Reticulum Membrane]
4. LPA(18:2(9Z,12Z)/0:0) + Meadoyl-CoA => Coenzyme A + PA(18:2(9Z,12Z)/20:3(5Z,8Z,11Z)); catalysed by 1-acyl-sn-glycerol-3-phosphate acyltransferase alpha (AGPAT1)
5. Water + PA(18:2(9Z,12Z)/20:3(5Z,8Z,11Z)) => Phosphate + DG(18:2(9Z,12Z)/20:3(5Z,8Z,11Z)/0:0); catalysed by Lipin 1 (LPIN1)
6. Arachidonyl-CoA + DG(18:2(9Z,12Z)/20:3(5Z,8Z,11Z)/0:0) => Coenzyme A + TG(18:2(9Z,12Z)/20:3(5Z,8Z,11Z)/20:4(5Z,8Z,11Z,14Z)); catalysed by Diacylglycerol O-acyltransferase 1 (DGAT1)

Linked pathways
Glycolysis via Dihydroxyacetone phosphate

Proteins
Glycerol-3-phosphate dehydrogenase [NAD(+)], cytoplasmic (GPD1, Q5EA88); Dihydroxyacetone phosphate acyltransferase (GNPAT, A4IF87); Lipin 1 (LPIN1, E1BPE8); Diacylglycerol O-acyltransferase 1 (DGAT1, Q8MK44); 1-acyl-sn-glycerol-3-phosphate acyltransferase alpha (AGPAT1, Q95JH2)

Metabolites
Arachidonyl-CoA; Coenzyme A; DG(18:2(9Z,12Z)/20:3(5Z,8Z,11Z)/0:0); Dihydroxyacetone phosphate; Glycerol 3-phosphate; Hydrogen Ion; LPA(18:2(9Z,12Z)/0:0); Linoleoyl-CoA; Meadoyl-CoA; NAD; NADH; PA(18:2(9Z,12Z)/20:3(5Z,8Z,11Z)); Phosphate; TG(18:2(9Z,12Z)/20:3(5Z,8Z,11Z)/20:4(5Z,8Z,11Z,14Z)); Water